One subsystem of metaCyc (sthiele/pyasp), a genome-scale metabolic model of an organism or community that the file does not name: 4 reactions.
The model file names no subsystems; reactions are grouped by the subsystem or pathway that their identifiers have in BiGG, VMH, KEGG or MetaCyc, so a group may be only a fragment of its pathway.

1. 3-oxo-cis-vaccenoyl-[acyl-carrier protein] reductase
   a 3-oxo-cis-vaccenoyl-[acp]: C18H31O2a holo-[acp] + NADPH: C21H26N7O17P3 + H+: H <-> a (R)-3-hydroxy-cis-vaccenoyl-[acp]: C18H33O2a holo-[acp] + NADP+: C21H25N7O17P3  (CCO-CYTOSOL)

2. RXN-9558
   a cis-vaccen-2-enoyl-[acp]: C18H31Oa holo-[acp] + NADPH: C21H26N7O17P3 + H+: H <-> a cis-vaccenoyl-[acp]: C18H34Oa holo-[acp] + NADP+: C21H25N7O17P3  (CCO-CYTOSOL)

3. RXN-9555
   a cis-vaccenoyl-[acp]: C18H34Oa holo-[acp] + H2O: H2O <-> cis-vaccenate: C18H33O2 + a holo-[acp]: C14H25N3O8a holo-[acp]2PS  (CCO-CYTOSOL)

4. 3-hydroxy-cis-vaccenoyl-[acyl-carrier protein] dehydratase
   a (R)-3-hydroxy-cis-vaccenoyl-[acp]: C18H33O2a holo-[acp] <-> a cis-vaccen-2-enoyl-[acp]: C18H31Oa holo-[acp] + H2O: H2O  (CCO-CYTOSOL)

Subsystem: cis-vaccenate biosynthesis